De Novo Triacylglycerol Biosynthesis TG(18:0/18:3(9Z,12Z,15Z)/20:5(5Z,8Z,11Z,14Z,17Z)) (SMP0089934, PW090954)

Organism: Rattus norvegicus
Category: Metabolic

Reactions and transport
1. NADH + Dihydroxyacetone phosphate + Hydrogen Ion => NAD + Glycerol 3-phosphate; catalyst: Glycerol-3-phosphate dehydrogenase [NAD(+)], cytoplasmic (Gpd1l)
2. Stearoyl-CoA + Glycerol 3-phosphate => Coenzyme A + LPA(18:0/0:0); catalyst: Glycerol-3-phosphate acyltransferase 2, mitochondrial (Gpat2)
3. Transport: LPA(18:0/0:0) [Mitochondrial Outer Membrane] => LPA(18:0/0:0) [Endoplasmic Reticulum Membrane]
4. LPA(18:0/0:0) + alpha-Linolenoyl-CoA => Coenzyme A + PA(18:0/18:3(9Z,12Z,15Z)); catalyst: 1-acylglycerol-3-phosphate O-acyltransferase 1
5. PA(18:0/18:3(9Z,12Z,15Z)) + Water => DG(18:0/18:3(9Z,12Z,15Z)/0:0) + Phosphate; catalyst: Lipin 2
6. DG(18:0/18:3(9Z,12Z,15Z)/0:0) + Eicosapentaenoyl-CoA => Coenzyme A + TG(18:0/18:3(9Z,12Z,15Z)/20:5(5Z,8Z,11Z,14Z,17Z)); catalyst: Diacylglycerol O-acyltransferase (Dgat1)

Linked pathways
Glycolysis via Dihydroxyacetone phosphate

Proteins
Glycerol-3-phosphate dehydrogenase [NAD(+)] (Gpd1l, D3ZAP9); Glycerol-3-phosphate acyltransferase 2, mitochondrial (Gpat2, D3ZI76); 1-acylglycerol-3-phosphate O-acyltransferase 1; Lipin 2; Diacylglycerol O-acyltransferase 1 (Dgat1, Q9ERM3)

Metabolites
Coenzyme A; DG(18:0/18:3(9Z,12Z,15Z)/0:0); Dihydroxyacetone phosphate; Eicosapentaenoyl-CoA; Glycerol 3-phosphate; Hydrogen Ion; LPA(18:0/0:0); NAD; NADH; PA(18:0/18:3(9Z,12Z,15Z)); Phosphate; Stearoyl-CoA; TG(18:0/18:3(9Z,12Z,15Z)/20:5(5Z,8Z,11Z,14Z,17Z)); Water; alpha-Linolenoyl-CoA

Summary
A triglyceride (TG, triacylglycerol, TAG, or triacylglyceride) is an ester derived from glycerol and three fatty acids. Triglycerides are the main constituents of body fat in humans and other animals, as well as vegetable fat. They are also present in the blood to enable the bidirectional transference of adipose fat and blood glucose from the liver, and are a major component of human skin oils (Wikipedia). De novo biosynthesis of triglycerides is also known as the phosphatidic acid pathway, and it is mainly associated with the liver and adipose tissue. All membrane-localized enzymes are coloured dark green in the image. First, dihydroxyacetone phosphate (or glycerone phosphate) from glycolysis is used by the cytosolic enzyme glycerol-3-phosphate dehydrogenase [NAD(+)] to synthesize sn-glycerol 3-phosphate. Second, the mitochondrial outer membrane enzyme glycerol-3-phosphate acyltransferase esterifies an acyl-group to the sn-1 position of sn-glycerol 3-phosphate to form 1-acyl-sn-glycerol 3-phosphate (lysophosphatidic acid or LPA). The next three steps are localized to the endoplasmic reticulum membrane. The enzyme 1-acyl-sn-glycerol-3-phosphate acyltransferase converts LPA into phosphatidic acid (1,2-diacyl-sn-glycerol 3-phosphate) by esterifying an acyl-group to the sn-2 position of the glycerol backbone. Next, magnesium-dependent phosphatidate phosphatase catalyzes the conversion of phosphatidic acid into diacylglycerol. Last, the enzyme diacylglycerol O-acyltransferase synthesizes triacylglycerol from diacylglycerol and a fatty acyl-CoA.